One subsystem of Gut microbiome atlas model msp_0256, a genome-scale metabolic model of Bacteroides sp. CAG:462 & sp. Marseille-P3684 (metagenomic species pangenome msp_0256): 8 reactions.
The model file names no subsystems; reactions are grouped by the subsystem or pathway that their identifiers have in BiGG, VMH, KEGG or MetaCyc, so a group may be only a fragment of its pathway.

1. Propinol adenylate:CoA ligase (AMP-forming), EC 6.2.1.1, 6.2.1.17
   CoA + Propionyladenylate -> AMP + Propionyl-CoA  (cytosol)

2. acetyl-CoA:phosphate acetyltransferase, EC 2.3.1.8
   Phosphate + H+ + Propionyl-CoA <-> CoA + Propionyl phosphate  (cytosol)

3. ATP:acetate phosphotransferase, EC 2.7.2.1, 2.7.2.15
   ADP + Propionyl phosphate -> ATP + H+ + Propionate  (cytosol)

4. Propanoyl-CoA:(acceptor) 2,3-oxidoreductase, EC 1.3.99.3
   Propionyl-CoA + Electron-transferring flavoprotein <-> Acrylyl-CoA + Reduced electron-transferring flavoprotein  (cytosol)

5. Glycerone-phosphate phospho-lyase, EC 4.2.3.3
   Glycerone-phosphate -> Phosphate + H+ + 2-Oxopropanal  (cytosol)

6. Propanoate:CoA ligase (AMP-forming), EC 6.2.1.1, 6.2.1.17
   PPi + Propionyladenylate -> ATP + H+ + Propionate  (cytosol)

7. Propane-1,2-diol:NAD+ oxidoreductase, EC 1.1.1.77
   NADH + H+ + L-Lactaldehyde -> NAD + 1,2-Propanediol  (cytosol)

8. Acetyl-CoA:formate C-acetyltransferase, EC 2.3.1.54
   CoA + 2-Oxobutyrate -> Formate + Propionyl-CoA  (cytosol)

Subsystem: Propanoate metabolism